Organism: Mus musculus
Category: Metabolite Pathway / Metabolic

Description
A triglyceride (TG, triacylglycerol, TAG, or triacylglyceride) is an ester derived from glycerol and three fatty acids. Triglycerides are the main constituents of body fat in humans and other animals, as well as vegetable fat. They are also present in the blood to enable the bidirectional transference of adipose fat and blood glucose from the liver, and are a major component of human skin oils. (Wikipedia) De novo biosynthesis of triglycerides is also known as the phosphatidic acid pathway, and it is mainly associated with the liver and adipose tissue. All membrane-localized enzymes are coloured dark green in the image. First, dihydroxyacetone phosphate (or glycerone phosphate) from glycolysis is used by the cytosolic enzyme glycerol-3-phosphate dehydrogenase [NAD(+)] to synthesize sn-glycerol 3-phosphate. Second, the mitochondrial outer membrane enzyme glycerol-3-phosphate acyltransferase esterifies an acyl-group to the sn-1 position of sn-glycerol 3-phosphate to form 1-acyl-sn-glycerol 3-phosphate (lysophosphatidic acid or LPA). The next three steps are localized to the endoplasmic reticulum membrane. The enzyme 1-acyl-sn-glycerol-3-phosphate acyltransferase converts LPA into phosphatidic acid (1,2-diacyl-sn-glycerol 3-phosphate) by esterifying an acyl-group to the sn-2 position of the glycerol backbone. Next, magnesium-dependent phosphatidate phosphatase catalyzes the conversion of phosphatidic acid into diacylglycerol. Last, the enzyme diacylglycerol O-acyltransferase synthesizes triacylglycerol from diacylglycerol and a fatty acyl-CoA.

Reactions among these elements
1. Dihydroxyacetone phosphate + NADH => Glycerol 3-phosphate + NAD; catalyst: Glycerol-3-phosphate dehydrogenase [NAD(+)], cytoplasmic (Gpd1)
2. Isoheneicosanoyl-CoA + Glycerol 3-phosphate => Coenzyme A + LysoPA(i-21:0/0:0); catalyst: Glycerol-3-phosphate acyltransferase (Gpam)
3. LysoPA(i-21:0/0:0) + Isohexadecanoyl-CoA => Coenzyme A + PA(i-21:0/i-16:0); catalyst: 1-Acyl-sn-glycerol-3-phosphate acyltransferase (Agpat2)
4. PA(i-21:0/i-16:0) + Water => DG(i-21:0/i-16:0/0:0) + Phosphate; catalyst: Phosphatidate phosphatase (Lpin1)
5. DG(i-21:0/i-16:0/0:0) + Docosanoyl-CoA => TG(i-21:0/i-16:0/22:0) + Coenzyme A; catalyst: Diacylglycerol O-acyltransferase

Proteins
Glycerol-3-phosphate dehydrogenase [NAD(+)], cytoplasmic (Gpd1, P13707)

Metabolites
Coenzyme A; DG(i-21:0/i-16:0/0:0); Dihydroxyacetone phosphate; Docosanoyl-CoA; Glycerol 3-phosphate; Hydrogen Ion; Isoheneicosanoyl-CoA; Isohexadecanoyl-CoA; LysoPA(i-21:0/0:0); NAD; NADH; PA(i-21:0/i-16:0); Phosphate; TG(i-21:0/i-16:0/22:0); Water

References
PMID 3027100, PMID 3755721, PMID 3015943, PMID 1721057, PMID 16682971, PMID 16141072, PMID 9299423, PMID 14656967, PMID 15367102, PMID 11792863, PMID 11138012, PMID 9789033

Pathway: De Novo Triacylglycerol Biosynthesis TG(i-21:0/i-16:0/22:0) (SMP0148560)